# Cardiolipin Biosynthesis CL(11:0/i-17:0/18:0/i-19:0) (SMP0188410)

Organism: Homo sapiens
Category: Metabolite Pathway / Metabolic

## Description
Cardiolipin (CL) is an important component of the inner mitochondrial membrane where it constitutes about 20% of the total lipid composition. It is essential for the optimal function of numerous enzymes that are involved in mitochondrial energy metabolism (Wikipedia). Cardiolipin biosynthesis occurs mainly in the mitochondria, but there also exists an alternative synthesis route for CDP-diacylglycerol that takes place in the endoplasmic reticulum. This second route may supplement this pathway. All membrane-localized enzymes are coloured dark green in the image. First, dihydroxyacetone phosphate (or glycerone phosphate) from glycolysis is used by the cytosolic enzyme glycerol-3-phosphate dehydrogenase [NAD(+)] to synthesize sn-glycerol 3-phosphate. Second, the mitochondrial outer membrane enzyme glycerol-3-phosphate acyltransferase esterifies an acyl-group to the sn-1 position of sn-glycerol 3-phosphate to form 1-acyl-sn-glycerol 3-phosphate (lysophosphatidic acid or LPA). Third, the enzyme 1-acyl-sn-glycerol-3-phosphate acyltransferase converts LPA into phosphatidic acid (PA or 1,2-diacyl-sn-glycerol 3-phosphate) by esterifying an acyl-group to the sn-2 position of the glycerol backbone. PA is then transferred to the inner mitochondrial membrane to continue cardiolipin synthesis. Fourth, magnesium-dependent phosphatidate cytidylyltransferase catalyzes the conversion of PA into CDP-diacylglycerol. Fifth, CDP-diacylglycerol--glycerol-3-phosphate 3-phosphatidyltransferase synthesizes phosphatidylglycerophosphate (PGP). Sixth, phosphatidylglycerophosphatase and protein-tyrosine phosphatase dephosphorylates PGP to form phosphatidylglycerol (PG). Last, cardiolipin synthase catalyzes the synthesis of cardiolipin by transferring a phosphatidyl group from a second CDP-diacylglycerol to PG. It requires a divalent metal cation cofactor.

## References
PMID 16678169, PMID 21173190, PMID 22409430, PMID 18238778, PMID 16460752, PMID 24549054, PMID 7772607, PMID 14702039, PMID 17974005